Vitamins and Cofactor Biosynthesis in an organism or community that the file does not name
Subsystem of SRR9275469.asm1 (Gibbons-Lab/2021_microbiome_course_data), a genome-scale metabolic model of an organism or community that the file does not name. It holds 7 reactions and 4 genes.
The model file names no subsystems; reactions are grouped by the subsystem or pathway that their identifiers have in BiGG, VMH, KEGG or MetaCyc, so a group may be only a fragment of its pathway.

- Adenosyl-cobyric acid + 1-Aminopropan-2-ol + ATP → Adenosyl cobinamide + ADP + H+ + Phosphate in the cytosol. Adenosylcobinamide-phosphate synthase (EC 6.3.1.10), encoded by k141_149_13. KEGG R07302; MetaNetX MNXR95438.
- Adenosyl-cobyric acid + D-1-Aminopropan-2-ol O-phosphate + ATP → Adenosyl cobinamide phosphate + ADP + H+ + Phosphate in the cytosol. Adenosylcobinamide-phosphate synthase (EC 6.3.1.10), encoded by k141_149_13. Rhea 21896, 21897; KEGG R06529; MetaNetX MNXR95439.
- 4-Amino-5-hydroxymethyl-2-methylpyrimidine + CTP → 4-Amino-2-methyl-5-phosphomethylpyrimidine + CDP + H+ in the cytosol. Hydroxymethylpyrimidine kinase (CTP), encoded by k141_15_17. MetaNetX MNXR143165.
- 4-Amino-5-hydroxymethyl-2-methylpyrimidine + UTP → 4-Amino-2-methyl-5-phosphomethylpyrimidine + H+ + UDP in the cytosol. Hydroxymethylpyrimidine kinase (UTP), encoded by k141_15_17. MetaNetX MNXR143166.
- 4-Amino-5-hydroxymethyl-2-methylpyrimidine + GTP → 4-Amino-2-methyl-5-phosphomethylpyrimidine + GDP + H+ in the cytosol. Hydroxymethylpyrimidine kinase (GTP), encoded by k141_15_17. MetaNetX MNXR143167.
- Flavin adenine dinucleotide reduced + H+ + 5,10-Methylenetetrahydrofolate → 5-Methyltetrahydrofolate + Flavin adenine dinucleotide oxidized in the cytosol. 5,10-methylenetetrahydrofolate reductase (FADH2) (EC 1.7.99.5), encoded by k141_60_8. MetaNetX MNXR101753.
- D-4'-Phosphopantothenate + CTP + L-Cysteine → N-((R)-4-Phosphopantothenoyl)-L-cysteine + CDP + H+ + Phosphate in the cytosol. Phosphopantothenate-cysteine ligase (EC 6.3.2.5), encoded by k141_103_17. MetaNetX MNXR103118.

Genes: k141_149_13, k141_15_17, k141_60_8, k141_103_17